Organism: Rattus norvegicus
Category: Metabolite Pathway / Metabolic
Propagated by homology from SMP0018735

## Description
A triglyceride (TG, triacylglycerol, TAG, or triacylglyceride) is an ester derived from glycerol and three fatty acids. Triglycerides are the main constituents of body fat in humans and other animals, as well as vegetable fat. They are also present in the blood to enable the bidirectional transference of adipose fat and blood glucose from the liver, and are a major component of human skin oils (Wikipedia). De novo biosynthesis of triglycerides is also known as the phosphatidic acid pathway, and it is mainly associated with the liver and adipose tissue. All membrane-localized enzymes are coloured dark green in the image. First, dihydroxyacetone phosphate (or glycerone phosphate) from glycolysis is used by the cytosolic enzyme glycerol-3-phosphate dehydrogenase [NAD(+)] to synthesize sn-glycerol 3-phosphate. Second, the mitochondrial outer membrane enzyme glycerol-3-phosphate acyltransferase esterifies an acyl-group to the sn-1 position of sn-glycerol 3-phosphate to form 1-acyl-sn-glycerol 3-phosphate (lysophosphatidic acid or LPA). The next three steps are localized to the endoplasmic reticulum membrane. The enzyme 1-acyl-sn-glycerol-3-phosphate acyltransferase converts LPA into phosphatidic acid (1,2-diacyl-sn-glycerol 3-phosphate) by esterifying an acyl-group to the sn-2 position of the glycerol backbone. Next, magnesium-dependent phosphatidate phosphatase catalyzes the conversion of phosphatidic acid into diacylglycerol. Last, the enzyme diacylglycerol O-acyltransferase synthesizes triacylglycerol from diacylglycerol and a fatty acyl-CoA.

## Proteins
Glycerol-3-phosphate dehydrogenase [NAD(+)] (Gpd1l, D3ZAP9); Glycerol-3-phosphate acyltransferase 2, mitochondrial (Gpat2, D3ZI76); 1-acylglycerol-3-phosphate O-acyltransferase 1; Lipin 2; Diacylglycerol O-acyltransferase 1 (Dgat1, Q9ERM3)

## Metabolites
Adrenoyl-CoA; Coenzyme A; DG(18:0/18:3(9Z,12Z,15Z)/0:0); Dihydroxyacetone phosphate; Glycerol 3-phosphate; Hydrogen Ion; LPA(18:0/0:0); NAD; NADH; PA(18:0/18:3(9Z,12Z,15Z)); Phosphate; Stearoyl-CoA; TG(18:0/18:3(9Z,12Z,15Z)/22:4(7Z,10Z,13Z,16Z)); Water; alpha-Linolenoyl-CoA

## Reactions
1. NADH + Dihydroxyacetone phosphate + Hydrogen Ion => NAD + Glycerol 3-phosphate; enzyme: Glycerol-3-phosphate dehydrogenase [NAD(+)], cytoplasmic (Gpd1l)
2. Stearoyl-CoA + Glycerol 3-phosphate => Coenzyme A + LPA(18:0/0:0); enzyme: Glycerol-3-phosphate acyltransferase 2, mitochondrial (Gpat2)
3. Transport: LPA(18:0/0:0) [Mitochondrial Outer Membrane] => LPA(18:0/0:0) [Endoplasmic Reticulum Membrane]
4. LPA(18:0/0:0) + alpha-Linolenoyl-CoA => Coenzyme A + PA(18:0/18:3(9Z,12Z,15Z)); enzyme: 1-acylglycerol-3-phosphate O-acyltransferase 1
5. PA(18:0/18:3(9Z,12Z,15Z)) + Water => DG(18:0/18:3(9Z,12Z,15Z)/0:0) + Phosphate; enzyme: Lipin 2
6. DG(18:0/18:3(9Z,12Z,15Z)/0:0) + Adrenoyl-CoA => Coenzyme A + TG(18:0/18:3(9Z,12Z,15Z)/22:4(7Z,10Z,13Z,16Z)); enzyme: Diacylglycerol O-acyltransferase (Dgat1)

## Linked pathways
Glycolysis via Dihydroxyacetone phosphate

## References
PMID 15057822, PMID 22673903

Pathway: De Novo Triacylglycerol Biosynthesis TG(18:0/18:3(9Z,12Z,15Z)/22:4(7Z,10Z,13Z,16Z)) (SMP0089938, PW090958)